1380768.3 (emmamglass/PATHGENN): Aminobenzoate degradation
Organism: Campylobacter jejuni subsp. jejuni 00-2538
7 reactions and 8 genes.
The model file names no subsystems; reactions are grouped by the subsystem or pathway that their identifiers have in BiGG, VMH, KEGG or MetaCyc, so a group may be only a fragment of its pathway.
The model names genes by KEGG entries, such as lagg:B0E33_10030. These are probably homologs, not this organism's own genes.

- Benzamide + H2O → Benzoate + NH3 in the cytosol. Acylamide aminohydrolase (EC 3.5.1.4), encoded by lagg:B0E33_10030 or vei:Veis_0353.
- Cyanobenzene + 2 H2O ⇌ NH3 + Benzoate in the cytosol. Nitrile aminohydrolase (EC 3.5.5.1), encoded by cji:CJSA_0999.
- (S)-Mandelate + FMN ⇌ Benzoylformate + FMNH2 in the cytosol. (S)-2-Hydroxy-2-Phenylacetate:Acceptor 2-Oxidoreductase (EC 1.1.99.31), encoded by bhm:D558_0941.
- Benzoyl phosphate + H2O → Phosphate + H+ + Benzoate in the cytosol. Benzoyl phosphate phosphohydrolase (EC 3.6.1.7), encoded by laca:LAC1533_1324.
- 4-Hydroxybenzoate + H+ → Phenol + CO2 in the cytosol. 4-Hydroxybenzoate Carboxy-Lyase (Phenol-Forming) (EC 4.1.1.61), encoded by cje:Cj0768c.
- 4-Nitrophenyl phosphate + H2O ⇌ PNP + Phosphate in the cytosol. 4-Nitrophenylphosphatase (EC 3.1.3.1, 3.1.3.2, 3.1.3.41), encoded by trd:THERU_05875.
- Vanillin + H2O + NAD ⇌ Vanillate + NADH + 2 H+ in the cytosol. vanillin:NAD oxidoreductase (EC 1.2.1.67), encoded by phr:C6569_00880.